One subsystem of TrL2_transposed_filled_constrained (YahyaFarooqi/AntiGEM), a genome-scale metabolic model of Bacillus subtilis subsp. subtilis str. 168: 7 reactions and 9 genes.
The model file names no subsystems; reactions are grouped by the subsystem or pathway that their identifiers have in BiGG, VMH, KEGG or MetaCyc, so a group may be only a fragment of its pathway.

1. B-ketoacyl synthetase (Iso-C14:0), EC 2.3.1.41
   14 H+ + Isobutyryl-CoA + 5 Malonyl CoA + 10 NADPH => 5 CO2 + 6 CoA + Fatty acid (Iso-C14:0) + 4 H2O + 10 NADP+  (cytosol)
   Genes: (fabD and fabF and fabG and fabHA and fabI and ycsD) or (fabD and fabF and fabG and fabHB and fabL and fabZ)

2. B-ketoacyl synthetase (octadecanoate), EC 2.3.1.41
   Acetyl-CoA + 23 H+ + 8 Malonyl CoA + 16 NADPH => 8 CO2 + 9 CoA + 7 H2O + 16 NADP+ + Octadecanoate (n-C18:0)  (cytosol)
   Genes: (fabD and fabF and fabG and fabHA and fabI and ycsD) or (fabD and fabF and fabG and fabHB and fabL and fabZ)

3. B-ketoacyl synthetase (Iso-C15:0), EC 2.3.1.41
   14 H+ + Isovaleryl-CoA + 5 Malonyl CoA + 10 NADPH => 5 CO2 + 6 CoA + Fatty acid (Iso-C15:0) + 4 H2O + 10 NADP+  (cytosol)
   Genes: (fabD and fabF and fabG and fabHB and fabL and fabZ) or (fabD and fabF and fabG and fabHA and fabI and ycsD)

4. B-ketoacyl synthetase (Anteiso-C15:0), EC 2.3.1.41
   2-Methylbutanoyl-CoA + 14 H+ + 5 Malonyl CoA + 10 NADPH => 5 CO2 + 6 CoA + Fatty acid (Anteiso-C15:0) + 4 H2O + 10 NADP+  (cytosol)
   Genes: (fabD and fabF and fabG and fabHA and fabI and ycsD) or (fabD and fabF and fabG and fabHB and fabL and fabZ)

5. B-ketoacyl synthetase (Iso-C16:0), EC 2.3.1.41
   17 H+ + Isobutyryl-CoA + 6 Malonyl CoA + 12 NADPH => 6 CO2 + 7 CoA + Fatty acid (iso-C16:0) + 5 H2O + 12 NADP+  (cytosol)
   Genes: (fabD and fabF and fabG and fabHA and fabI and ycsD) or (fabD and fabF and fabG and fabHB and fabL and fabZ)

6. B-ketoacyl synthetase (Iso-C17:0), EC 2.3.1.41
   17 H+ + Isovaleryl-CoA + 6 Malonyl CoA + 12 NADPH => 6 CO2 + 7 CoA + Fatty acid (Iso-C17:0) + 5 H2O + 12 NADP+  (cytosol)
   Genes: (fabD and fabF and fabG and fabHA and fabI and ycsD) or (fabD and fabF and fabG and fabHB and fabL and fabZ)

7. B-ketoacyl synthetase (Anteiso-C17:0), EC 2.3.1.41
   2-Methylbutanoyl-CoA + 17 H+ + 6 Malonyl CoA + 12 NADPH => 6 CO2 + 7 CoA + Fatty acid (Anteiso-C17:0) + 5 H2O + 12 NADP+  (cytosol)
   Genes: (fabD and fabF and fabG and fabI and ycsD) or (fabD and fabF and fabG and fabHB and fabL and fabZ)

Subsystem: Fatty acid synthesis